87541.3 (emmamglass/bacterialvaginosis_interactions): Riboflavin metabolism
Organism: Aerococcus christensenii
4 reactions and 8 genes.
The model file names no subsystems; reactions are grouped by the subsystem or pathway that their identifiers have in BiGG, VMH, KEGG or MetaCyc, so a group may be only a fragment of its pathway.
The model names genes by KEGG entries, such as pof:GS400_19460. These are probably homologs, not this organism's own genes.

- 5-Amino-6--5-phosphoribitylaminouracil + H2O => 4--1-D-Ribitylamino-5-aminouracil + Phosphate in the cytosol. 5-amino-6-(5-phosphoribitylamino)uracil phosphatase (EC 3.1.3.-, 3.1.3.104), encoded by pof:GS400_19460 or anm:GFC28_401 or gli:GLN3_03230 or vil:CFK37_10160 or ppsc:EHS13_08665 or bfx:BC359_08495.
- Riboflavin + ATP <=> ADP + FMN in the cytosol. ATP:riboflavin 5'-phosphotransferase (EC 2.7.1.26), encoded by sbr:SY1_23010 or acg:AWM71_07165.
- ATP + FMN => FAD + PPi in the cytosol. ATP:FMN adenylyltransferase (EC 2.7.7.2), encoded by sbr:SY1_23010 or acg:AWM71_07165.
- FAD + H2O => FMN + AMP + 2 H+ in the cytosol. FAD nucleotidohydrolase (EC 3.6.1.18, 3.6.1.9), no gene assigned.

Genes: pof:GS400_19460, anm:GFC28_401, gli:GLN3_03230, vil:CFK37_10160, ppsc:EHS13_08665, bfx:BC359_08495, sbr:SY1_23010, acg:AWM71_07165